AGORA2 Escherichia coli 95 0183: Histidine metabolism
Organism: Escherichia coli 95 0183
17 reactions and 21 genes.

- ATP + 5-Phospho-alpha-D-ribose 1-diphosphate -> Diphosphate + 1-(5-Phosphoribosyl)-ATP in the cytosol. ATP phosphoribosyltransferase (EC 2.4.2.17), encoded by 1005406.3.2756_1.peg.
- H2O + 1-(5-Phosphoribosyl)-ATP -> H+ + Diphosphate + 1-(5-Phosphoribosyl)-AMP in the cytosol. phosphoribosyl-ATP pyrophosphatase (EC 3.6.1.31), encoded by 1005406.3.2763_5_4.peg.
- H2O + 1-(5-Phosphoribosyl)-AMP -> 1-(5-Phosphoribosyl)-5-[(5-phosphoribosylamino)methylideneamino]imidazole-4-carboxamide in the cytosol. phosphoribosyl-AMP cyclohydrolase (EC 3.5.4.19), encoded by 1005406.3.2763_5_4.peg.
- 1-(5-Phosphoribosyl)-5-[(5-phosphoribosylamino)methylideneamino]imidazole-4-carboxamide <-> 5-[(5-phospho-1-deoxyribulos-1-ylamino)methylideneamino]-1-(5-phosphoribosyl)imidazole-4-carboxamide in the cytosol. 1-(5-phosphoribosyl)-5-[(5-phosphoribosylamino)methylideneamino)imidazole-4-carboxamide isomerase (EC 5.3.1.16), encoded by 1005406.3.2761_6.peg.
- L-glutamine + 5-[(5-phospho-1-deoxyribulos-1-ylamino)methylideneamino]-1-(5-phosphoribosyl)imidazole-4-carboxamide -> 5-Amino-1-(5-Phospho-D-ribosyl)imidazole-4-carboxamide + D-erythro-1-(Imidazol-4-yl)glycerol 3-phosphate + L-glutamate + H+ in the cytosol. Imidazole-glycerol-3-phosphate synthase (EC 2.4.2.-), encoded by 1005406.3.2760_7.peg.
- D-erythro-1-(Imidazol-4-yl)glycerol 3-phosphate -> H2O + 3-(Imidazol-4-yl)-2-oxopropyl phosphate in the cytosol. imidazoleglycerol-phosphate dehydratase (EC 4.2.1.19), encoded by 1005406.3.2759_11_8.peg.
- 2-Oxoglutarate + L-Histidinol phosphate <-> L-glutamate + 3-(Imidazol-4-yl)-2-oxopropyl phosphate in the cytosol. Histidinol-phosphate aminotransferase (EC 2.6.1.9), encoded by 1005406.3.2758_9.peg.
- N-Formimidoyl-L-glutamate + H2O + H+ -> Formamide + L-glutamate in the cytosol. formimidoylglutamase (EC 3.5.3.8), encoded by EC950183_RS02075.
- H2O + L-Histidinol phosphate -> L-Histidinol + phosphate in the cytosol. histidinol-phosphatase (EC 3.1.3.15), encoded by 1005406.3.2759_11_8.peg.
- H2O + L-Histidinol + 2 NAD+ -> 3 H+ + L-histidine + 2 NADH in the cytosol. histidinol dehydrogenase (EC 1.1.1.23), encoded by 1005406.3.2757_15.peg.
- L-histidine -> Ammonium + Urocanate in the cytosol. Histidase (EC 4.3.1.3), encoded by EC950183_RS30055 or WP_001301840.1.
- H+ + L-histidine -> CO2 + Histamine in the cytosol. Histidine Decarboxylase (EC 4.1.1.22, 4.1.1.28), encoded by EC950183_RS02315 or WP_001005582.1.
- L-Histidinol + NAD+ <-> H+ + L-Histidinal + NADH in the cytosol. L-histidinol:NAD+ oxidoreductase, encoded by (WP_001302028.1 or EC950183_RS12460) or (EC950183_RS12460 or WP_001302028.1).
- H2O + L-Histidinal + NAD+ -> 2 H+ + L-histidine + NADH in the cytosol. L-histidinal:NAD+ oxidoreductase, encoded by (EC950183_RS12460 or WP_001302028.1) or (EC950183_RS12460 or WP_001302028.1).
- H2O + imidazole-4-acetaldehyde + NAD+ -> 2 H+ + imidazol-4-ylacetate + NADH in the cytosol. Imidazole Acetaldeyde Dehydrogenase (EC 1.2.1.3), encoded by WP_001075665.1 or WP_000048659.1 or WP_000115947.1 or WP_000153502.1 or WP_001301920.1.
- H2O + Indole-3-acetamide -> indole-3-acetate + Ammonium in the cytosol. iad[c] amidohydrolase (EC 3.5.1.4), encoded by EC950183_RS23220.
- H2O + N-Formyl-L-aspartate <-> L-aspartate + Formate in the cytosol. N-Formyl-L-aspartate amidohydrolase, encoded by EC950183_RS14130.